# One carbon pool by folate - Tolypothrix sp. PCC 7601
KEGG pathway toi00670
Organism: Tolypothrix sp. PCC 7601 (Prokaryotes > Bacteria > Cyanobacteriota > Tolypothrix)
The steps and any description are KEGG's general ones. This genome's genes are matched to them by orthology.
Only part of this genome's gene assignments is listed here.
Class: Metabolism > Metabolism of cofactors and vitamins

## C1-unit interconversion, prokaryotes (module M00140, partly present)
1. Tetrahydrofolate <=> 5,10-Methylenetetrahydrofolate. 5,10-Methylenetetrahydrofolate + Glycine + H2O <=> Tetrahydrofolate + L-Serine (R00945, EC 2.1.2.1). Catalysed by glycine hydroxymethyltransferase: HG267_10800.
2. 5,10-Methylenetetrahydrofolate <=> 5,10-Methenyltetrahydrofolate. 5,10-Methylenetetrahydrofolate + NADP+ <=> 5,10-Methenyltetrahydrofolate + NADPH (R01220, EC 1.5.1.5). Catalysed by methylenetetrahydrofolate dehydrogenase (NADP+) / methenyltetrahydrofolate cyclohydrolase: folD (HG267_33850).
3. 5,10-Methenyltetrahydrofolate <=> 10-Formyltetrahydrofolate. 5,10-Methenyltetrahydrofolate + H2O <=> 10-Formyltetrahydrofolate + H+ (R01655, EC 3.5.4.9). Catalysed by methylenetetrahydrofolate dehydrogenase (NADP+) / methenyltetrahydrofolate cyclohydrolase: folD.
4. 10-Formyltetrahydrofolate <=> Tetrahydrofolate. Reaction R00943.

## Methionine degradation (module M00035, partly present)
1. L-Methionine => S-Adenosyl-L-methionine. Orthophosphate + Diphosphate + S-Adenosyl-L-methionine <=> ATP + L-Methionine + H2O (R00177, EC 2.5.1.6). Catalysed by S-adenosylmethionine synthetase: HG267_17290.
2. S-Adenosyl-L-methionine => S-Adenosyl-L-homocysteine. S-Adenosyl-L-methionine + DNA cytosine <=> S-Adenosyl-L-homocysteine + 5-Methylcytosine in DNA (R04858, EC 2.1.1.37). Catalysed by DNA (cytosine-5)-methyltransferase 1: HG267_03965, HG267_14525, HG267_15310, HG267_27505, HG267_31965.
3. S-Adenosyl-L-homocysteine => L-Homocysteine. S-Adenosyl-L-homocysteine + H2O <=> Adenosine + L-Homocysteine (R00192, EC 3.13.2.1). Catalysed by adenosylhomocysteinase: HG267_36415.
4. L-Serine + L-Homocysteine => L-Cystathionine. Reaction R01290.

## Further reactions
- Betaine aldehyde => Betaine. Betaine aldehyde + NAD+ + H2O <=> Betaine + NADH + 2 H+ (R02565, EC 1.2.1.8). Catalysed by betaine-aldehyde dehydrogenase: HG267_36045.
- Betaine aldehyde => Betaine. Betaine aldehyde + NADP+ + H2O <=> Betaine + NADPH + 2 H+ (R02566, EC 1.2.1.8). Catalysed by betaine-aldehyde dehydrogenase: HG267_36045.
- 5-Methyltetrahydrofolate <=> Tetrahydrofolate. 5-Methyltetrahydrofolate + L-Homocysteine <=> Tetrahydrofolate + L-Methionine (R00946, EC 2.1.1.13). Catalysed by 5-methyltetrahydrofolate--homocysteine methyltransferase: metH (HG267_18870).
- Tetrahydrofolate <=> 5,10-Methylenetetrahydrofolate. [Protein]-S8-aminomethyldihydrolipoyllysine + Tetrahydrofolate <=> Dihydrolipoylprotein + 5,10-Methylenetetrahydrofolate + Ammonia (R04125, EC 2.1.2.10). Catalysed by glycine cleavage system T protein (aminomethyltransferase): gcvT (HG267_08525).
- 5,10-Methylenetetrahydrofolate => 5-Methyltetrahydrofolate. 5-Methyltetrahydrofolate + NAD+ <=> 5,10-Methylenetetrahydrofolate + NADH + H+ (R07168, EC 1.5.1.54). Catalysed by methylenetetrahydrofolate reductase (NADH): HG267_04335.
- 5,10-Methenyltetrahydrofolate => Folinic acid. Folinic acid <=> 5,10-Methenyltetrahydrofolate + H2O (R02300, EC 2.1.2.10). Catalysed by glycine cleavage system T protein (aminomethyltransferase): gcvT.
- Folinic acid => 5,10-Methenyltetrahydrofolate. ATP + Folinic acid + H+ <=> ADP + Orthophosphate + 5,10-Methenyltetrahydrofolate (R02301, EC 6.3.3.2). Catalysed by 5-formyltetrahydrofolate cyclo-ligase: HG267_17155.
- 5,10-Methenyltetrahydrofolate => Tetrahydrofolate. 5'-Phosphoribosylglycinamide + 5,10-Methenyltetrahydrofolate + H2O <=> 5'-Phosphoribosyl-N-formylglycinamide + Tetrahydrofolate (R04326, EC 2.1.2.2). Catalysed by phosphoribosylglycinamide formyltransferase 1: HG267_05795.
- 10-Formyltetrahydrofolate => Tetrahydrofolate. 10-Formyltetrahydrofolate + H2O <=> Formate + Tetrahydrofolate (R00944, EC 3.5.1.10). Catalysed by formyltetrahydrofolate deformylase: purU (HG267_08915).
- 10-Formyltetrahydrofolate <=> Tetrahydrofolate. 10-Formyltetrahydrofolate + 5'-Phosphoribosylglycinamide <=> Tetrahydrofolate + 5'-Phosphoribosyl-N-formylglycinamide (R04325, EC 2.1.2.2). Catalysed by phosphoribosylglycinamide formyltransferase 1: HG267_05795.
- 10-Formyltetrahydrofolate <=> Tetrahydrofolate. 10-Formyltetrahydrofolate + 1-(5'-Phosphoribosyl)-5-amino-4-imidazolecarboxamide <=> Tetrahydrofolate + 1-(5'-Phosphoribosyl)-5-formamido-4-imidazolecarboxamide (R04560, EC 2.1.2.3). Catalysed by phosphoribosylaminoimidazolecarboxamide formyltransferase / IMP cyclohydrolase: purH (HG267_35175).

## Other genes on the map
- gcvP (HG267_08505): (GenBank) aminomethyl-transferring glycine dehydrogenase [K00281; EC 1.4.4.2]
- lpdA (HG267_21495): (GenBank) dihydrolipoyl dehydrogenase [K00382; EC 1.8.1.4]
- gcvH (HG267_08515): glycine cleavage system H protein [K02437]

## Modules complete in this genome
- Glycine cleavage system (M00621)
